One subsystem of AGORA2 Escherichia coli KTE226, a genome-scale metabolic model of Escherichia coli KTE226, version 2.01: 6 reactions and 2 genes.

- Cholate + NAD+ <=> 3alpha,12alpha-Dihydroxy-7-oxo-5beta-cholanate + H+ + NADH in the cytosol. 7-alpha-hydroxysteroid dehydrogenase, no gene assigned.
- Cholate [periplasm] + NAD+ [cytosol] <=> 3alpha,12alpha-Dihydroxy-7-oxo-5beta-cholanate [periplasm] + H+ [cytosol] + NADH [cytosol]. 7-alpha hydroxysteroid dehydrogenase, NAD+ dependent, cholate specific, periplasmatic, no gene assigned.
- chenodeoxycholate [periplasm] + NAD+ [cytosol] <=> 7-Dehydrochenodeoxycholate [periplasm] + H+ [cytosol] + NADH [cytosol]. 7-alpha hydroxysteroid dehydrogenase, NAD+ dependent, chenodeoxycholate specific, periplasmatic, no gene assigned.
- Glycodeoxycholic Acid + H2O => deoxycholic acid + Glycine + H+ in the periplasm. Glycodeoxycholate hydrolysis by bile salt hydrolase (EC 3.5.1.24), periplasmatic, no gene assigned.
- 3alpha,7alpha,12alpha,24-Tetrahydroxy-5beta-cholestanoyl-CoA + NAD+ <=> 3alpha,7alpha,12alpha-trihydroxy-24-oxo-5beta-cholestan-26-oyl-CoA(4-) + H+ + NADH in the cytosol. rxn03289, encoded by A17Q_RS08075 or A17Q_RS00175.
- H2O + Taurodeoxycholic acid => deoxycholic acid + Taurine in the periplasm. Taurodeoxycholate hydrolysis by bile salt hydrolase (EC 3.5.1.24), periplasmatic, no gene assigned.

Subsystem: Bile acid metabolism